Pathway: D-Amino acid metabolism - Zymomonas mobilis subsp. mobilis NRRL B-12526
KEGG pathway zmr00470
Organism: Zymomonas mobilis subsp. mobilis NRRL B-12526 (Prokaryotes > Bacteria > Alphaproteobacteria > Zymomonas)
Derived from the reference map by orthology, which does not show that the pathway is active here.
Class: Metabolism > Metabolism of other amino acids

Reactions
* D-Arginine => 5-Guanidino-2-oxopentanoate. D-Arginine + Acceptor + H2O <=> 5-Guanidino-2-oxopentanoate + Ammonia + Reduced acceptor (R11018, EC 1.4.99.6). Catalysed by D-arginine dehydrogenase: A254_01689.
* L-Alanine <=> D-Alanine (R00401, EC 5.1.1.1). Catalysed by alanine racemase: alr (A254_01562).
* D-Alanine => D-Alanyl-D-alanine. ATP + 2 D-Alanine <=> ADP + Orthophosphate + D-Alanyl-D-alanine (R01150, EC 6.3.2.4). Catalysed by D-alanine-D-alanine ligase: ddl (A254_00468).
* L-Aspartate <=> D-Aspartate (R00491, EC 5.1.1.13). Catalysed by aspartate racemase: A254_01786, A254_00173, A254_00893.
* D-Glutamine => D-Glutamate. D-Glutamine + H2O <=> D-Glutamate + Ammonia (R01579, EC 3.5.1.2). Catalysed by phosphoribosylformylglycinamidine synthase subunit PurQ / glutaminase: purQ (A254_01617).
* D-Glutamate => UDP-N-acetylmuramoyl-L-alanyl-D-glutamate. ATP + UDP-N-acetylmuramoyl-L-alanine + D-Glutamate <=> ADP + Orthophosphate + UDP-N-acetylmuramoyl-L-alanyl-D-glutamate (R02783, EC 6.3.2.9). Catalysed by UDP-N-acetylmuramoylalanine--D-glutamate ligase: murD (A254_00473).
* N-Acetyl-D-glutamate <=> N-Acetyl-L-glutamate (R13097, EC 5.1.1.25). Catalysed by L-Ala-D/L-Glu epimerase / N-acetyl-D-glutamate racemase: ycjG (A254_00107).
* L-Glutamate <=> D-Glutamate (R00260, EC 5.1.1.3). Catalysed by glutamate racemase: murI (A254_00136).
* LL-2,6-Diaminoheptanedioate <=> meso-2,6-Diaminoheptanedioate (R02735, EC 5.1.1.7). Catalysed by diaminopimelate epimerase: dapF (A254_00252).
* meso-2,6-Diaminoheptanedioate => L-Lysine. meso-2,6-Diaminoheptanedioate <=> L-Lysine + CO2 (R00451, EC 4.1.1.20). Catalysed by diaminopimelate decarboxylase: lysA (A254_01401).

Compounds on the reference map, across all species
Pyruvate; L-Glutamate; 2-Oxoglutarate; Oxaloacetate; Glycine; L-Alanine; L-Lysine; L-Aspartate; L-Arginine; L-Glutamine; L-Serine; L-Methionine; L-Ornithine; L-Phenylalanine; Acetaldehyde; L-Cysteine; D-Alanine; Putrescine; L-Histidine; L-Proline; Phenylpyruvate; L-Threonine; D-Glutamate; D-Aspartate; 5-Aminopentanoate; 2,5-Dioxopentanoate; D-Ornithine; N-Acetyl-L-glutamate; LL-2,6-Diaminoheptanedioate; meso-2,6-Diaminoheptanedioate; UDP-N-acetylmuramoyl-L-alanyl-D-glutamate; D-Lysine; D-Serine; D-Proline; D-Arginine; D-Cysteine; D-Glutamine; D-Threonine; D-Methionine; D-Alanyl-D-alanine; 5-Amino-2-oxopentanoic acid; Hydroxyproline; 4-Methylthio-2-oxobutanoic acid; Bacitracin; Cadaverine; D-Lombricine; 5-Oxo-D-proline; D-Phenylalanine; N-Phospho-D-lombricine; 6-Amino-2-oxohexanoate; 2-Amino-4-oxopentanoic acid; cis-4-Hydroxy-D-proline; 1-Pyrroline-2-carboxylate; 5-Guanidino-2-oxopentanoate; 5-D-Glutamyl-D-glutamyl-peptide; (2R,4S)-2,4-Diaminopentanoate; O-D-Alanyl-poly(ribitol phosphate); 1-Pyrroline-4-hydroxy-2-carboxylate; D-Alanyl-alanyl-poly(glycerolphosphate); (2R,5S)-2,5-Diaminohexanoate; N-Acetyl-D-phenylalanine; 2-Amino-5-oxohexanoate; Linatine; 2-Oxo-4-hydroxy-5-aminovalerate; Pyrrole-2-carboxylate; D-Histidine; Staphylopine; (2S)-2-Amino-4-{[(1R)-1-carboxy-2-(1H-imidazol-4-yl)ethyl]amino}butanoate; N-Acetyl-D-glutamate

Related pathways
* Glycolysis / Gluconeogenesis; Citrate cycle (TCA cycle); Alanine, aspartate and glutamate metabolism; Glycine, serine and threonine metabolism; Cysteine and methionine metabolism; Lysine biosynthesis; Lysine degradation; Arginine and proline metabolism; Histidine metabolism; Phenylalanine metabolism; Peptidoglycan biosynthesis; Pyruvate metabolism
